One subsystem of ACHN_Zielinski_2017_core (PhysiCelldFBA/dfba_sbml_models), a genome-scale metabolic model of Homo sapiens: 6 reactions and 7 genes.
The model file names no subsystems; reactions are grouped by the subsystem or pathway that their identifiers have in BiGG, VMH, KEGG or MetaCyc, so a group may be only a fragment of its pathway.

1. Hydroxymethylglutaryl CoA reductase (ir), EC 1.1.1.34
   2 H+ + Hydroxymethylglutaryl-CoA + 2 NADPH → CoA + (R)-Mevalonate + 2 NADP+  (peroxisome)
   Genes: HMGCR

2. mevalonate kinase (atp), EC 2.7.1.36
   ATP + (R)-Mevalonate → (R)-5-Phosphomevalonate + ADP + H+  (peroxisome)
   Genes: MVK

3. phosphomevalonate kinase, EC 2.7.4.2
   (R)-5-Phosphomevalonate + ATP → (R)-5-Diphosphomevalonate + ADP  (peroxisome)
   Genes: PMVK

4. diphosphomevalonate decarboxylase, EC 4.1.1.33
   (R)-5-Diphosphomevalonate + ATP → ADP + CO2 + Isopentenyl diphosphate + Phosphate  (peroxisome)
   Genes: MVD

5. isopentenyl-diphosphate D-isomerase, EC 5.3.3.2
   Isopentenyl diphosphate ⇌ Dimethylallyl diphosphate  (peroxisome)
   Genes: IDI1 or IDI2

6. lanosterol synthase, EC 5.4.99.7
   (S)-Squalene-2,3-epoxide → Lanosterol  (endoplasmic reticulum)
   Genes: LSS

Genes: MVD, HMGCR, IDI1, IDI2, LSS, MVK, PMVK

Subsystem: Steroid biosynthesis